One subsystem of AGORA2 Streptococcus agalactiae MRI Z1 219, a genome-scale metabolic model of Streptococcus agalactiae MRI Z1 219, version 2.01: 120 reactions and 9 genes.

1. 10-methyl-undecanoyl-ACPmalonyl-[acyl-carrier-protein] C-acyltransferase (decarboxylating), EC 2.3.1.41
   10-methyl-undecanoyl-ACP + H+ + Malonyl-[acyl-carrier protein] → 12-methyl-3-oxo-tridecanoyl-ACP + acyl carrier protein + CO2  (cytosol)
   Genes: SAG0167_RS119190 and (SAG0167_RS119165 or SAG0167_RS118000)

2. 12-methyl-3-oxo-tridecanoyl-ACPNADP+ oxidoreductase, EC 1.1.1.100
   12-methyl-3-oxo-tridecanoyl-ACP + H+ + NADPH ⇌ 12-methyl-3-hydroxy-tridecanoyl-ACP + NADP+  (cytosol)
   Genes: SAG0167_RS117965 or SAG0167_RS119170

3. 12-methyl-tridecanoyl-ACPmalonyl-[acyl-carrier-protein] C-acyltransferase (decarboxylating), EC 2.3.1.41
   12-methyl-tridecanoyl-ACP + H+ + Malonyl-[acyl-carrier protein] → 14-methyl-3-oxo-pentadecanoyl-ACP + acyl carrier protein + CO2  (cytosol)
   Genes: (SAG0167_RS118000 or SAG0167_RS119165) and SAG0167_RS119190

4. 14-methyl-3-oxo-pentadecanoyl-ACPNADP+ oxidoreductase, EC 1.1.1.100
   14-methyl-3-oxo-pentadecanoyl-ACP + H+ + NADPH ⇌ 14-methyl-3-hydroxy-pentadecanoyl-ACP + NADP+  (cytosol)
   Genes: SAG0167_RS119170 or SAG0167_RS117965

5. 2-methylpropionyl-ACPmalonyl-[acyl-carrier-protein] C-acyltransferase (decarboxylating), EC 2.3.1.41
   2-methylpropionyl-ACP,isobutyryl-ACP + H+ + Malonyl-[acyl-carrier protein] → 4-methyl-3-oxo-pentanoyl-ACP + acyl carrier protein + CO2  (cytosol)
   Genes: SAG0167_RS119190 and (SAG0167_RS119165 or SAG0167_RS118000)

6. 4-methyl-3-oxo-pentanoyl-ACPNADP+ oxidoreductase, EC 1.1.1.100
   4-methyl-3-oxo-pentanoyl-ACP + H+ + NADPH ⇌ 4-methyl-3-hydroxy-pentanoyl-ACP + NADP+  (cytosol)
   Genes: SAG0167_RS117965 or SAG0167_RS119170

7. 3-methylbutanoyl-ACPmalonyl-[acyl-carrier-protein] C-acyltransferase (decarboxylating), EC 2.3.1.41
   3-methylbutanoyl-ACP,isovaleryl-ACP + H+ + Malonyl-[acyl-carrier protein] → 5-methyl-3-oxo-hexanoyl-ACP + acyl carrier protein + CO2  (cytosol)
   Genes: SAG0167_RS119190 and (SAG0167_RS118000 or SAG0167_RS119165)

8. 5-methyl-3-oxo-hexanoyl-ACPNADP+ oxidoreductase, EC 1.1.1.100
   5-methyl-3-oxo-hexanoyl-ACP + H+ + NADPH ⇌ 5-methyl-3-hydroxy-hexanoyl-ACP + NADP+  (cytosol)
   Genes: SAG0167_RS119170 or SAG0167_RS117965

9. 5-methyl-3-hydroxy-hexanoyl-ACP hydro-lyase, EC 4.2.1.59
   5-methyl-3-hydroxy-hexanoyl-ACP → 5-methyl-trans-hex-2-enoyl-ACP + H2O  (cytosol)

10. 5mthex2eACP[c][e]:nad[c]P+ oxidoreductase (A-specific), EC 1.3.1.10
   5-methyl-trans-hex-2-enoyl-ACP + H+ + NADPH → 5-methyl-hexanoyl-ACP + NADP+  (cytosol)

11. 5-methyl-hexanoyl-ACPmalonyl-[acyl-carrier-protein] C-acyltransferase (decarboxylating), EC 2.3.1.41
   5-methyl-hexanoyl-ACP + H+ + Malonyl-[acyl-carrier protein] → 7-methyl-3-oxo-octanoyl-ACP + acyl carrier protein + CO2  (cytosol)
   Genes: SAG0167_RS119190 and (SAG0167_RS118000 or SAG0167_RS119165)

12. 7-methyl-3-oxo-octanoyl-ACPNADP+ oxidoreductase, EC 1.1.1.100
   7-methyl-3-oxo-octanoyl-ACP + H+ + NADPH ⇌ 7-methyl-3-hydroxy-octanoyl-ACP + NADP+  (cytosol)
   Genes: SAG0167_RS119170 or SAG0167_RS117965

13. 7-methyl-3-hydroxy-octanoyl-ACP hydro-lyase, EC 4.2.1.59
   7-methyl-3-hydroxy-octanoyl-ACP → 7-methyl-trans-oct-2-enoyl-ACP + H2O  (cytosol)

14. 7mtoct2eACP[c][e]:nad[c]P+ oxidoreductase (A-specific), EC 1.3.1.10
   7-methyl-trans-oct-2-enoyl-ACP + H+ + NADPH → 7-methyl-octanoyl-ACP + NADP+  (cytosol)

15. 7-methyl-octanoyl-ACPmalonyl-[acyl-carrier-protein] C-acyltransferase (decarboxylating), EC 2.3.1.41
   7-methyl-octanoyl-ACP + H+ + Malonyl-[acyl-carrier protein] → 9-methyl-3-oxo-decanoyl-ACP + acyl carrier protein + CO2  (cytosol)
   Genes: (SAG0167_RS118000 or SAG0167_RS119165) and SAG0167_RS119190

16. 9-methyl-3-oxo-decanoyl-ACPNADP+ oxidoreductase, EC 1.1.1.100
   9-methyl-3-oxo-decanoyl-ACP + H+ + NADPH ⇌ 9-methyl-3-hydroxy-decanoyl-ACP + NADP+  (cytosol)
   Genes: SAG0167_RS117965 or SAG0167_RS119170

17. 9-methyl-3-hydroxy-decanoyl-ACP hydro-lyase, EC 4.2.1.59
   9-methyl-3-hydroxy-decanoyl-ACP → 9-methyl-trans-dec-2-enoyl-ACP + H2O  (cytosol)

18. 9-methyl-trans-dec-2-enoyl-ACPNAD+ oxidoreductase (A-specific), EC 1.3.1.9
   9-methyl-trans-dec-2-enoyl-ACP + H+ + NADH → 9-methyl-decanoyl-ACP + NAD+  (cytosol)

19. 9-methyl-decanoyl-ACPmalonyl-[acyl-carrier-protein] C-acyltransferase (decarboxylating), EC 2.3.1.41
   9-methyl-decanoyl-ACP + H+ + Malonyl-[acyl-carrier protein] → 11-methyl-3-oxo-dodecanoyl-ACP + acyl carrier protein + CO2  (cytosol)
   Genes: SAG0167_RS119190 and (SAG0167_RS118000 or SAG0167_RS119165)

20. 11-methyl-3-oxo-dodecanoyl-ACPNADP+ oxidoreductase, EC 1.1.1.100
   11-methyl-3-oxo-dodecanoyl-ACP + H+ + NADPH ⇌ 11-methyl-3-hydroxy-dodecanoyl-ACP + NADP+  (cytosol)
   Genes: SAG0167_RS117965 or SAG0167_RS119170

21. 11-methyl-3-hydroxy-dodecanoyl-ACP hydro-lyase, EC 4.2.1.59
   11-methyl-3-hydroxy-dodecanoyl-ACP → 11-methyl-trans-dodec-2-enoyl-ACP + H2O  (cytosol)

22. 11-methyl-trans-dodec-2-enoyl-ACPNAD+ oxidoreductase (A-specific), EC 1.3.1.9
   11-methyl-trans-dodec-2-enoyl-ACP + H+ + NADH → 11-methyl-dodecanoyl-ACP + NAD+  (cytosol)

23. 11-methyl-dodecanoyl-ACPmalonyl-[acyl-carrier-protein] C-acyltransferase (decarboxylating), EC 2.3.1.41
   11-methyl-dodecanoyl-ACP + H+ + Malonyl-[acyl-carrier protein] → 13-methyl-3-oxo-tetra-decanoyl-ACP + acyl carrier protein + CO2  (cytosol)
   Genes: SAG0167_RS119190 and (SAG0167_RS118000 or SAG0167_RS119165)

24. 13-methyl-3-oxo-tetra-decanoyl-ACPNADP+ oxidoreductase, EC 1.1.1.100
   13-methyl-3-oxo-tetra-decanoyl-ACP + H+ + NADPH ⇌ 13-methyl-3-hydroxy-tetra-decanoyl-ACP + NADP+  (cytosol)
   Genes: SAG0167_RS119170 or SAG0167_RS117965

25. 13-methyl-3-hydroxy-tetra-decanoyl-ACP hydro-lyase, EC 4.2.1.59
   13-methyl-3-hydroxy-tetra-decanoyl-ACP → 13-methyl-trans-tetra-dec-2-enoyl-ACP + H2O  (cytosol)

26. 13-methyl-trans-tetra-dec-2-enoyl-ACPNAD+ oxidoreductase (A-specific), EC 1.3.1.9
   13-methyl-trans-tetra-dec-2-enoyl-ACP + H+ + NADH → 13-methyl-tetra-decanoyl-ACP + NAD+  (cytosol)

27. 13-methyl-tetra-decanoyl-ACPmalonyl-[acyl-carrier-protein] C-acyltransferase (decarboxylating), EC 2.3.1.41
   13-methyl-tetra-decanoyl-ACP + H+ + Malonyl-[acyl-carrier protein] → 15-methyl-3-oxo-hexa-decanoyl-ACP + acyl carrier protein + CO2  (cytosol)
   Genes: SAG0167_RS119190 and (SAG0167_RS118000 or SAG0167_RS119165)

28. 15-methyl-3-oxo-hexa-decanoyl-ACPNADP+ oxidoreductase, EC 1.1.1.100
   15-methyl-3-oxo-hexa-decanoyl-ACP + H+ + NADPH ⇌ 15-methyl-3-hydroxy-hexa-decanoyl-ACP + NADP+  (cytosol)
   Genes: SAG0167_RS119170 or SAG0167_RS117965

29. 15-methyl-3-hydroxy-hexa-decanoyl-ACP hydro-lyase, EC 4.2.1.59
   15-methyl-3-hydroxy-hexa-decanoyl-ACP → 15-methyl-trans-hexa-dec-2-enoyl-ACP + H2O  (cytosol)

30. 15mtpalm2eACP[c][e]:nad[c]P+ oxidoreductase (A-specific), EC 1.3.1.10
   15-methyl-trans-hexa-dec-2-enoyl-ACP + H+ + NADPH → 15-methyl-hexa-decanoyl-ACP + NADP+  (cytosol)

31. 4-methyl-3-oxo-hexanoyl-ACPmalonyl-[acyl-carrier-protein] C-acyltransferase (decarboxylating), EC 2.3.1.41
   2-methylbutanoyl-ACP,2-methylbutyryl-ACP + H+ + Malonyl-[acyl-carrier protein] → 4-methyl-3-oxo-hexanoyl-ACP + acyl carrier protein + CO2  (cytosol)
   Genes: (SAG0167_RS118000 or SAG0167_RS119165) and SAG0167_RS119190

32. 4-methyl-3-oxo-hexanoyl-ACPNADP+ oxidoreductase, EC 1.1.1.100
   4-methyl-3-oxo-hexanoyl-ACP + H+ + NADPH ⇌ 4-methyl-3-hydroxy-hexanoyl-ACP + NADP+  (cytosol)
   Genes: SAG0167_RS117965 or SAG0167_RS119170

33. 4-methyl-3-hydroxy-hexanoyl-ACP hydro-lyase, EC 4.2.1.59
   4-methyl-3-hydroxy-hexanoyl-ACP → 4-methyl-trans-hex-2-enoyl-ACP + H2O  (cytosol)

34. 4mthex2eACP[c][e]:nad[c]P+ oxidoreductase (A-specific), EC 1.3.1.10
   4-methyl-trans-hex-2-enoyl-ACP + H+ + NADPH → 4-methyl-hexanoyl-ACP + NADP+  (cytosol)

35. 4-methyl-hexanoyl-ACPmalonyl-[acyl-carrier-protein] C-acyltransferase (decarboxylating), EC 2.3.1.41
   4-methyl-hexanoyl-ACP + H+ + Malonyl-[acyl-carrier protein] → 6-methyl-3-oxo-octanoyl-ACP + acyl carrier protein + CO2  (cytosol)
   Genes: (SAG0167_RS119165 or SAG0167_RS118000) and SAG0167_RS119190

36. 6-methyl-3-oxo-octanoyl-ACPNADP+ oxidoreductase, EC 1.1.1.100
   6-methyl-3-oxo-octanoyl-ACP + H+ + NADPH ⇌ 6-methyl-3-hydroxy-octanoyl-ACP + NADP+  (cytosol)
   Genes: SAG0167_RS119170 or SAG0167_RS117965

37. 6-methyl-3-hydroxy-octanoyl-ACP hydro-lyase, EC 4.2.1.59
   6-methyl-3-hydroxy-octanoyl-ACP → 6-methyl-trans-oct-2-enoyl-ACP + H2O  (cytosol)

38. 6-methyl-trans-oct-2-enoyl-ACPNAD+ oxidoreductase (A-specific), EC 1.3.1.9
   6-methyl-trans-oct-2-enoyl-ACP + H+ + NADH → 6-methyl-octanoyl-ACP + NAD+  (cytosol)

39. 6-methyl-octanoyl-ACPmalonyl-[acyl-carrier-protein] C-acyltransferase (decarboxylating), EC 2.3.1.41
   6-methyl-octanoyl-ACP + H+ + Malonyl-[acyl-carrier protein] → 8-methyl-3-oxo-decanoyl-ACP + acyl carrier protein + CO2  (cytosol)
   Genes: SAG0167_RS119190 and (SAG0167_RS118000 or SAG0167_RS119165)

40. 8-methyl-3-oxo-decanoyl-ACPNADP+ oxidoreductase, EC 1.1.1.100
   8-methyl-3-oxo-decanoyl-ACP + H+ + NADPH ⇌ 8-methyl-3-hydroxy-decanoyl-ACP + NADP+  (cytosol)
   Genes: SAG0167_RS119170 or SAG0167_RS117965

41. 8-methyl-3-hydroxy-decanoyl-ACP hydro-lyase, EC 4.2.1.59
   8-methyl-3-hydroxy-decanoyl-ACP → 8-methyl-trans-dec-2-enoyl-ACP + H2O  (cytosol)

42. 8-methyl-trans-dec-2-enoyl-ACPNAD+ oxidoreductase (A-specific), EC 1.3.1.9
   8-methyl-trans-dec-2-enoyl-ACP + H+ + NADH → 8-methyl-decanoyl-ACP + NAD+  (cytosol)

43. 8-methyl-decanoyl-ACPmalonyl-[acyl-carrier-protein] C-acyltransferase (decarboxylating), EC 2.3.1.41
   8-methyl-decanoyl-ACP + H+ + Malonyl-[acyl-carrier protein] → 10-methyl-3-oxo-dodecanoyl-ACP + acyl carrier protein + CO2  (cytosol)
   Genes: SAG0167_RS119190 and (SAG0167_RS119165 or SAG0167_RS118000)

44. 10-methyl-3-oxo-dodecanoyl-ACPNADP+ oxidoreductase, EC 1.1.1.100
   10-methyl-3-oxo-dodecanoyl-ACP + H+ + NADPH ⇌ 10-methyl-3-hydroxy-dodecanoyl-ACP + NADP+  (cytosol)
   Genes: SAG0167_RS117965 or SAG0167_RS119170

45. 10-methyl-3-hydroxy-dodecanoyl-ACP hydro-lyase, EC 4.2.1.59
   10-methyl-3-hydroxy-dodecanoyl-ACP → 10-methyl-trans-dodec-2-enoyl-ACP + H2O  (cytosol)

46. 10mtddec2eACP[c][e]:nad[c]P+ oxidoreductase (A-specific), EC 1.3.1.10
   10-methyl-trans-dodec-2-enoyl-ACP + H+ + NADPH → 10-methyl-dodecanoyl-ACP + NADP+  (cytosol)

47. 10-methyl-dodecanoyl-ACPmalonyl-[acyl-carrier-protein] C-acyltransferase (decarboxylating), EC 2.3.1.41
   10-methyl-dodecanoyl-ACP + H+ + Malonyl-[acyl-carrier protein] → 12-methyl-3-oxo-tetra-decanoyl-ACP + acyl carrier protein + CO2  (cytosol)
   Genes: (SAG0167_RS118000 or SAG0167_RS119165) and SAG0167_RS119190

48. 12-methyl-3-oxo-tetra-decanoyl-ACPNADP+ oxidoreductase, EC 1.1.1.100
   12-methyl-3-oxo-tetra-decanoyl-ACP + H+ + NADPH ⇌ 12-methyl-3-hydroxy-tetra-decanoyl-ACP + NADP+  (cytosol)
   Genes: SAG0167_RS117965 or SAG0167_RS119170

49. 12-methyl-3-hydroxy-tetra-decanoyl-ACP hydro-lyase, EC 4.2.1.59
   12-methyl-3-hydroxy-tetra-decanoyl-ACP → 12-methyl-trans-tetra-dec-2-enoyl-ACP + H2O  (cytosol)

50. 12-methyl-trans-tetra-dec-2-enoyl-ACPNAD+ oxidoreductase (A-specific), EC 1.3.1.9
   12-methyl-trans-tetra-dec-2-enoyl-ACP + H+ + NADH → 12-methyl-tetra-decanoyl-ACP + NAD+  (cytosol)

51. 12-methyl-tetra-decanoyl-ACPmalonyl-[acyl-carrier-protein] C-acyltransferase (decarboxylating), EC 2.3.1.41
   12-methyl-tetra-decanoyl-ACP + H+ + Malonyl-[acyl-carrier protein] → 14-methyl-3-oxo-hexa-decanoyl-ACP + acyl carrier protein + CO2  (cytosol)
   Genes: SAG0167_RS119190 and (SAG0167_RS118000 or SAG0167_RS119165)

52. 14-methyl-3-oxo-hexa-decanoyl-ACPNADP+ oxidoreductase, EC 1.1.1.100
   14-methyl-3-oxo-hexa-decanoyl-ACP + H+ + NADPH ⇌ 14-methyl-3-hydroxy-hexa-decanoyl-ACP + NADP+  (cytosol)
   Genes: SAG0167_RS117965 or SAG0167_RS119170

53. 14-methyl-3-hydroxy-hexa-decanoyl-ACP hydro-lyase, EC 4.2.1.59
   14-methyl-3-hydroxy-hexa-decanoyl-ACP → 14-methyl-trans-hexa-dec-2-enoyl-ACP + H2O  (cytosol)

54. 14mtpalm2eACP[c][e]:nad[c]P+ oxidoreductase (A-specific), EC 1.3.1.10
   14-methyl-trans-hexa-dec-2-enoyl-ACP + H+ + NADPH → 14-methyl-hexa-decanoyl-ACP + NADP+  (cytosol)

55. 4-methyl-pentanoyl-ACPmalonyl-[acyl-carrier-protein] C-acyltransferase (decarboxylating), EC 2.3.1.41
   4-methyl-pentanoyl-ACP + H+ + Malonyl-[acyl-carrier protein] → 6-methyl-3-oxo-heptanoyl-ACP + acyl carrier protein + CO2  (cytosol)
   Genes: (SAG0167_RS119165 or SAG0167_RS118000) and SAG0167_RS119190

56. 6-methyl-3-oxo-heptanoyl-ACPNADP+ oxidoreductase, EC 1.1.1.100
   6-methyl-3-oxo-heptanoyl-ACP + H+ + NADPH ⇌ 6-methyl-3-hydroxy-heptanoyl-ACP + NADP+  (cytosol)
   Genes: SAG0167_RS119170 or SAG0167_RS117965

57. 6-methyl-heptanoyl-ACPmalonyl-[acyl-carrier-protein] C-acyltransferase (decarboxylating), EC 2.3.1.41
   6-methyl-heptanoyl-ACP + H+ + Malonyl-[acyl-carrier protein] → 8-methyl-3-oxo-nonanoyl-ACP + acyl carrier protein + CO2  (cytosol)
   Genes: (SAG0167_RS118000 or SAG0167_RS119165) and SAG0167_RS119190

58. 8-methyl-3-oxo-nonanoyl-ACPNADP+ oxidoreductase, EC 1.1.1.100
   8-methyl-3-oxo-nonanoyl-ACP + H+ + NADPH ⇌ 8-methyl-3-hydroxy-nonanoyl-ACP + NADP+  (cytosol)
   Genes: SAG0167_RS119170 or SAG0167_RS117965

59. 8-methyl-nonanoyl-ACPmalonyl-[acyl-carrier-protein] C-acyltransferase (decarboxylating), EC 2.3.1.41
   8-methyl-nonanoyl-ACP + H+ + Malonyl-[acyl-carrier protein] → 10-methyl-3-oxo-undecanoyl-ACP + acyl carrier protein + CO2  (cytosol)
   Genes: (SAG0167_RS119165 or SAG0167_RS118000) and SAG0167_RS119190

60. 10-methyl-3-oxo-undecanoyl-ACPNADP+ oxidoreductase, EC 1.1.1.100
   10-methyl-3-oxo-undecanoyl-ACP + H+ + NADPH ⇌ 10-methyl-3-hydroxy-undecanoyl-ACP + NADP+  (cytosol)
   Genes: SAG0167_RS117965 or SAG0167_RS119170

61. 3-hydroxyacyl-CoA dehydratase (3-hydroxyisobutyryl-CoA), EC 4.2.1.17
   2-Methylprop-2-enoyl-CoA + H2O → (S)-3-Hydroxyisobutyryl-CoA  (cytosol)
   Genes: WP_000667365.1

62. 2-Methylprop-2-enoyl-CoA (2-Methylbut-2-enoyl-CoA), EC 4.2.1.17
   2-methylcrotonoyl-CoA(4-) + H2O ⇌ (2S,3S)-3-hydroxy-2-methylbutanoyl-CoA(4-)  (cytosol)
   Genes: WP_000667365.1

63. 3-hydroxyacyl-CoA dehydrogenase (2-Methylacetoacetyl-CoA), EC 1.1.1.35
   (2S,3S)-3-hydroxy-2-methylbutanoyl-CoA(4-) + NAD+ ⇌ 2-methylacetoacetyl-CoA(4-) + H+ + NADH  (cytosol)
   Genes: (SAG0167_RS113570 and unknown gene) or SAG0167_RS113570

64. Fatty-Acid- Coenzyme A Ligase (Tetradecanoate), EC 6.2.1.3
   ATP + CoA + tetradecanoate (n-C14:0) → AMP + Diphosphate + Tetradecanoyl-CoA (n-C14:0CoA)  (cytosol)
   Genes: SAG0167_RS115945 or WP_000894037.1

65. C160 Fatty Acid Activation, EC 6.2.1.3
   ATP + CoA + Hexadecanoate (n-C16:0) → AMP + Palmitoyl-CoA (n-C16:0CoA) + Diphosphate  (cytosol)
   Genes: SAG0167_RS115945 or WP_000894037.1

66. Fatty-Acid- Coenzyme A Ligase (Hexadecenoate)
   ATP + CoA + Hexadecenoate (n-C16:1) ⇌ AMP + Hexadecenoyl-CoA (n-C16:1CoA) + Diphosphate  (cytosol)
   Genes: SAG0167_RS115945 or WP_000894037.1

67. C180 Fatty Acid Activation, EC 6.2.1.3
   ATP + CoA + octadecanoate (n-C18:0) → AMP + Diphosphate + Stearoyl-CoA (n-C18:0CoA)  (cytosol)
   Genes: WP_000894037.1 or SAG0167_RS115945

68. C181 Fatty Acid Activation, EC 6.2.1.3
   ATP + CoA + octadecenoate (n-C18:1) → AMP + Octadecenoyl-CoA (n-C18:1CoA) + Diphosphate  (cytosol)
   Genes: WP_000894037.1 or SAG0167_RS115945

69. fatty-acid--CoA ligase (ANTEISO15), EC 6.2.1.3
   ATP + CoA + Fatty acid (Anteiso-C15:0) ⇌ fa4coa,Anteiso-C15:0 CoA Anteisopentadecanoyl-CoA + AMP + Diphosphate  (cytosol)
   Genes: SAG0167_RS115945 or WP_000894037.1

70. fatty-acid--CoA ligase (ANTEISO17), EC 6.2.1.3
   ATP + CoA + Fatty acid (Anteiso-C17:0) ⇌ fa12coa,Anteiso-C17:0 CoA Anteisoheptadecanoyl-CoA + AMP + Diphosphate  (cytosol)
   Genes: SAG0167_RS115945 or WP_000894037.1

71. fatty-acid--CoA ligase (ISO14), EC 6.2.1.3
   ATP + CoA + Fatty acid (Iso-C14:0) ⇌ AMP + fa1coa,Iso-C14:0 CoA Isotetradecanoyl-CoA + Diphosphate  (cytosol)
   Genes: SAG0167_RS115945 or WP_000894037.1

72. fatty-acid--CoA ligase (ISO15), EC 6.2.1.3
   ATP + CoA + Fatty acid (Iso-C15:0) ⇌ AMP + fa3coa,Iso-C15:0 CoA Isopentadecanoyl-CoA + Diphosphate  (cytosol)
   Genes: WP_000894037.1 or SAG0167_RS115945

73. fatty-acid--CoA ligase (ISO16), EC 6.2.1.3
   ATP + CoA + Fatty acid (iso-C16:0) ⇌ AMP + fa6coa,Iso-C16:0 CoA Isohexadecanoyl-CoA + Diphosphate  (cytosol)
   Genes: SAG0167_RS115945 or WP_000894037.1

74. fatty-acid--CoA ligase (ISO17), EC 6.2.1.3
   ATP + CoA + Fatty acid (Iso-C17:0) ⇌ AMP + fa11coa, Iso-C17:0 CoA Isoheptadecanoyl-CoA + Diphosphate  (cytosol)
   Genes: SAG0167_RS115945 or WP_000894037.1

75. 3-hydroxyacyl-CoA dehydrogenase (acetoacetyl-CoA), EC 1.1.1.35
   Acetoacetyl-CoA + H+ + NADH ⇌ (S)-3-hydroxybutanoyl-CoA(4-) + NAD+  (cytosol)
   Genes: (unknown gene and SAG0167_RS113570) or SAG0167_RS113570

76. 3-hydroxyacyl-CoA dehydratase (3-hydroxybutanoyl-CoA), EC 4.2.1.17
   (S)-3-hydroxybutanoyl-CoA(4-) ⇌ crotonoyl-CoA(4-) + H2O  (cytosol)
   Genes: WP_000667365.1

77. 3-hydroxyacyl-CoA dehydrogenase (3-oxohexanoyl-CoA), EC 1.1.1.35
   3-Oxohexanoyl-CoA + H+ + NADH ⇌ (S)-3-Hydroxyhexanoyl-CoA + NAD+  (cytosol)
   Genes: (SAG0167_RS113570 and unknown gene) or SAG0167_RS113570

78. 3-hydroxyacyl-CoA dehydrogenase (3-oxooctanoyl-CoA), EC 1.1.1.35
   3-Oxooctanoyl-CoA + H+ + NADH ⇌ (S)-3-Hydroxyoctanoyl-CoA + NAD+  (cytosol)
   Genes: (unknown gene and SAG0167_RS113570) or SAG0167_RS113570

79. 3-hydroxyacyl-CoA dehydratase (3-hydroxyoctanoyl-CoA), EC 4.2.1.17
   (S)-3-Hydroxyoctanoyl-CoA ⇌ H2O + trans-Oct-2-enoyl-CoA  (cytosol)
   Genes: WP_000667365.1

80. 3-hydroxyacyl-CoA dehydrogenase (3-oxodecanoyl-CoA), EC 1.1.1.35
   3-Oxodecanoyl-CoA + H+ + NADH ⇌ (S)-3-Hydroxydecanoyl-CoA + NAD+  (cytosol)
   Genes: (SAG0167_RS113570 and unknown gene) or SAG0167_RS113570

81. 3-hydroxyacyl-CoA dehydratase (3-hydroxydecanoyl-CoA), EC 4.2.1.17
   (S)-3-Hydroxydecanoyl-CoA ⇌ trans-Dec-2-enoyl-CoA + H2O  (cytosol)
   Genes: WP_000667365.1

82. 3-hydroxyacyl-CoA dehydrogenase (3-oxododecanoyl-CoA), EC 1.1.1.35
   3-Oxododecanoyl-CoA + H+ + NADH ⇌ (S)-3-Hydroxydodecanoyl-CoA + NAD+  (cytosol)
   Genes: (unknown gene and SAG0167_RS113570) or SAG0167_RS113570

83. 3-hydroxyacyl-CoA dehydratase (3-hydroxydodecanoyl-CoA), EC 4.2.1.17
   (S)-3-Hydroxydodecanoyl-CoA ⇌ trans-Dodec-2-enoyl-CoA + H2O  (cytosol)
   Genes: WP_000667365.1

84. 3-hydroxyacyl-CoA dehydrogenase (3-oxotetradecanoyl-CoA), EC 1.1.1.35
   3-Oxotetradecanoyl-CoA + H+ + NADH ⇌ (S)-3-Hydroxytetradecanoyl-CoA + NAD+  (cytosol)
   Genes: (unknown gene and SAG0167_RS113570) or SAG0167_RS113570

85. 3-hydroxyacyl-CoA dehydratase (3-hydroxytetradecanoyl-CoA), EC 4.2.1.17
   (S)-3-Hydroxytetradecanoyl-CoA ⇌ H2O + trans-Tetradec-2-enoyl-CoA  (cytosol)
   Genes: WP_000667365.1

86. 3-hydroxyacyl-CoA dehydrogenase (3-oxohexadecanoyl-CoA), EC 1.1.1.35
   3-oxopalmitoyl-CoA(4-) + H+ + NADH ⇌ (S)-3-Hydroxyhexadecanoyl-CoA + NAD+  (cytosol)
   Genes: (SAG0167_RS113570 and unknown gene) or SAG0167_RS113570

87. 3-hydroxyacyl-CoA dehydratase (3-hydroxyhexadecanoyl-CoA), EC 4.2.1.17
   (S)-3-Hydroxyhexadecanoyl-CoA ⇌ H2O + trans-Hexadec-2-enoyl-CoA  (cytosol)
   Genes: WP_000667365.1

88. 3-hydroxyadipyl-CoA dehydrogenase (NADH), EC 1.1.1.35
   (3S)-3-Hydroxyadipyl-CoA + NAD+ → H+ + NADH + 3-Oxoadipyl-CoA  (cytosol)
   Genes: (unknown gene and SAG0167_RS113570) or SAG0167_RS113570

89. beta-ketoacyl-ACP synthase, EC 2.3.1.41
   Acetyl-ACP + H+ + Malonyl-[acyl-carrier protein] → acyl carrier protein + Acetoacetyl-ACP + CO2  (cytosol)
   Genes: SAG0167_RS119190 and (SAG0167_RS119165 or SAG0167_RS118000)

90. 3-oxoacyl-[acyl-carrier-protein] reductase (n-C4:0), EC 1.1.1.100
   Acetoacetyl-ACP + H+ + NADPH ⇌ (3R)-3-Hydroxyacyl-[acyl-carrier protein] + NADP+  (cytosol)
   Genes: SAG0167_RS119170 or SAG0167_RS117965

91. 3-hydroxyacyl-[acyl-carrier-protein] dehydratase (n-C4:0), EC 4.2.1.59
   (3R)-3-Hydroxyacyl-[acyl-carrier protein] → But-2-enoyl-[acyl-carrier protein] + H2O  (cytosol)

92. enoyl-[acyl-carrier-protein] reductase (NADH) (n-C4:0), EC 1.3.1.9
   But-2-enoyl-[acyl-carrier protein] + H+ + NADH → Butyryl-ACP (n-C4:0ACP) + NAD+  (cytosol)

93. 3-oxoacyl-[acyl-carrier-protein] synthase (n-C6:0), EC 2.3.1.41
   Butyryl-ACP (n-C4:0ACP) + H+ + Malonyl-[acyl-carrier protein] → 3-Oxohexanoyl-[acyl-carrier protein] + acyl carrier protein + CO2  (cytosol)
   Genes: SAG0167_RS119190 and (SAG0167_RS119165 or SAG0167_RS118000)

94. 3-oxoacyl-[acyl-carrier-protein] reductase (n-C6:0), EC 1.1.1.100
   3-Oxohexanoyl-[acyl-carrier protein] + H+ + NADPH ⇌ (R)-3-Hydroxyhexanoyl-[acyl-carrier protein] + NADP+  (cytosol)
   Genes: SAG0167_RS117965 or SAG0167_RS119170

95. 3-hydroxyacyl-[acyl-carrier-protein] dehydratase (n-C6:0), EC 4.2.1.59
   (R)-3-Hydroxyhexanoyl-[acyl-carrier protein] → H2O + trans-Hex-2-enoyl-[acyl-carrier protein]  (cytosol)

96. enoyl-[acyl-carrier-protein] reductase (NADH) (n-C6:0), EC 1.3.1.9
   H+ + NADH + trans-Hex-2-enoyl-[acyl-carrier protein] → Hexanoyl-ACP (n-C6:0ACP) + NAD+  (cytosol)

97. 3-oxoacyl-[acyl-carrier-protein] synthase (n-C8:0), EC 2.3.1.41
   H+ + Hexanoyl-ACP (n-C6:0ACP) + Malonyl-[acyl-carrier protein] → 3-Oxooctanoyl-[acyl-carrier protein] + acyl carrier protein + CO2  (cytosol)
   Genes: SAG0167_RS119190 and (SAG0167_RS119165 or SAG0167_RS118000)

98. 3-oxoacyl-[acyl-carrier-protein] reductase (n-C8:0), EC 1.1.1.100
   3-Oxooctanoyl-[acyl-carrier protein] + H+ + NADPH ⇌ (R)-3-Hydroxyoctanoyl-[acyl-carrier protein] + NADP+  (cytosol)
   Genes: SAG0167_RS117965 or SAG0167_RS119170

99. 3-hydroxyacyl-[acyl-carrier-protein] dehydratase (n-C8:0), EC 4.2.1.59
   (R)-3-Hydroxyoctanoyl-[acyl-carrier protein] → H2O + trans-Oct-2-enoyl-[acyl-carrier protein]  (cytosol)

100. enoyl-[acyl-carrier-protein] reductase (NADH) (n-C8:0), EC 1.3.1.9
   H+ + NADH + trans-Oct-2-enoyl-[acyl-carrier protein] → NAD+ + Octanoyl-ACP (n-C8:0ACP)  (cytosol)

101. 3-oxoacyl-[acyl-carrier-protein] synthase (n-C10:0), EC 2.3.1.41
   H+ + Malonyl-[acyl-carrier protein] + Octanoyl-ACP (n-C8:0ACP) → 3-Oxodecanoyl-[acyl-carrier protein] + acyl carrier protein + CO2  (cytosol)
   Genes: SAG0167_RS119190 and (SAG0167_RS119165 or SAG0167_RS118000)

102. 3-oxoacyl-[acyl-carrier-protein] reductase (n-C10:0), EC 1.1.1.100
   3-Oxodecanoyl-[acyl-carrier protein] + H+ + NADPH ⇌ (R)-3-Hydroxydecanoyl-[acyl-carrier protein] + NADP+  (cytosol)
   Genes: SAG0167_RS119170 or SAG0167_RS117965

103. 3-hydroxyacyl-[acyl-carrier-protein] dehydratase (n-C10:0), EC 4.2.1.59
   (R)-3-Hydroxydecanoyl-[acyl-carrier protein] → H2O + trans-Dec-2-enoyl-[acyl-carrier protein]  (cytosol)

104. enoyl-[acyl-carrier-protein] reductase (NADH) (n-C10:0), EC 1.3.1.9
   H+ + NADH + trans-Dec-2-enoyl-[acyl-carrier protein] → Decanoyl-ACP (n-C10:0ACP) + NAD+  (cytosol)

105. 3-oxoacyl-[acyl-carrier-protein] synthase (n-C12:0), EC 2.3.1.41
   Decanoyl-ACP (n-C10:0ACP) + H+ + Malonyl-[acyl-carrier protein] → 3-Oxododecanoyl-[acyl-carrier protein] + acyl carrier protein + CO2  (cytosol)
   Genes: SAG0167_RS119190 and (SAG0167_RS118000 or SAG0167_RS119165)

106. 3-oxoacyl-[acyl-carrier-protein] reductase (n-C12:0), EC 1.1.1.100
   3-Oxododecanoyl-[acyl-carrier protein] + H+ + NADPH ⇌ (R)-3-Hydroxydodecanoyl-[acyl-carrier protein] + NADP+  (cytosol)
   Genes: SAG0167_RS117965 or SAG0167_RS119170

107. 3-hydroxyacyl-[acyl-carrier-protein] dehydratase (n-C12:0), EC 4.2.1.59
   (R)-3-Hydroxydodecanoyl-[acyl-carrier protein] → H2O + trans-Dodec-2-enoyl-[acyl-carrier protein]  (cytosol)

108. enoyl-[acyl-carrier-protein] reductase (NADH) (n-C12:0), EC 1.3.1.9
   H+ + NADH + trans-Dodec-2-enoyl-[acyl-carrier protein] → Dodecanoyl-ACP (n-C12:0ACP) + NAD+  (cytosol)

109. 3-oxoacyl-[acyl-carrier-protein] synthase (n-C14:0), EC 2.3.1.41
   Dodecanoyl-ACP (n-C12:0ACP) + H+ + Malonyl-[acyl-carrier protein] → 3-Oxotetradecanoyl-[acyl-carrier protein] + acyl carrier protein + CO2  (cytosol)
   Genes: SAG0167_RS119190 and (SAG0167_RS119165 or SAG0167_RS118000)

110. 3-oxoacyl-[acyl-carrier-protein] reductase (n-C14:0), EC 1.1.1.100
   3-Oxotetradecanoyl-[acyl-carrier protein] + H+ + NADPH ⇌ (R)-3-Hydroxytetradecanoyl-[acyl-carrier protein] + NADP+  (cytosol)
   Genes: SAG0167_RS117965 or SAG0167_RS119170

111. 3-hydroxyacyl-[acyl-carrier-protein] dehydratase (n-C14:0), EC 4.2.1.59
   (R)-3-Hydroxytetradecanoyl-[acyl-carrier protein] → H2O + trans-Tetradec-2-enoyl-[acyl-carrier protein]  (cytosol)

112. enoyl-[acyl-carrier-protein] reductase (NADH) (n-C14:0), EC 1.3.1.9
   H+ + NADH + trans-Tetradec-2-enoyl-[acyl-carrier protein] → Myristoyl-ACP (n-C14:0ACP) + NAD+  (cytosol)

113. 3-oxoacyl-[acyl-carrier-protein] synthase (n-C16:0), EC 2.3.1.41
   H+ + Malonyl-[acyl-carrier protein] + Myristoyl-ACP (n-C14:0ACP) → 3-Oxohexadecanoyl-[acyl-carrier protein] + acyl carrier protein + CO2  (cytosol)
   Genes: (SAG0167_RS119165 or SAG0167_RS118000) and SAG0167_RS119190

114. 3-oxoacyl-[acyl-carrier-protein] reductase (n-C16:0), EC 1.1.1.100
   3-Oxohexadecanoyl-[acyl-carrier protein] + H+ + NADPH ⇌ R-3-hydroxypalmitoyl-[acyl-carrier protein] + NADP+  (cytosol)
   Genes: SAG0167_RS119170 or SAG0167_RS117965

115. 3-hydroxyacyl-[acyl-carrier-protein] dehydratase (n-C16:0), EC 4.2.1.59
   R-3-hydroxypalmitoyl-[acyl-carrier protein] → H2O + trans-Hexadec-2-enoyl-[acyl-carrier protein]  (cytosol)

116. enoyl-[acyl-carrier-protein] reductase (NADH) (n-C16:0), EC 1.3.1.9
   H+ + NADH + trans-Hexadec-2-enoyl-[acyl-carrier protein] → NAD+ + Palmitoyl-ACP (n-C16:0ACP)  (cytosol)

117. 3-oxoacyl-[acyl-carrier-protein] synthase (n-C18:0), EC 2.3.1.41
   H+ + Malonyl-[acyl-carrier protein] + Palmitoyl-ACP (n-C16:0ACP) → 3-Oxooctadecanoyl-[acyl-carrier protein] + acyl carrier protein + CO2  (cytosol)
   Genes: (SAG0167_RS118000 or SAG0167_RS119165) and SAG0167_RS119190

118. 3-oxoacyl-[acyl-carrier-protein] reductase (n-C18:0), EC 1.1.1.100
   3-Oxooctadecanoyl-[acyl-carrier protein] + H+ + NADPH ⇌ (R)-3-Hydroxyoctadecanoyl-[acyl-carrier protein] + NADP+  (cytosol)
   Genes: SAG0167_RS119170 or SAG0167_RS117965

119. 3-hydroxyacyl-[acyl-carrier-protein] dehydratase (n-C18:0), EC 4.2.1.59
   (R)-3-Hydroxyoctadecanoyl-[acyl-carrier protein] → H2O + trans-octadec-2-enoyl-[acyl-carrier protein]  (cytosol)

120. enoyl-[acyl-carrier-protein] reductase (NADH) (n-C18:0), EC 1.3.1.9
   H+ + NADH + trans-octadec-2-enoyl-[acyl-carrier protein] → NAD+ + Octadecanoyl-ACP (n-C18:0ACP)  (cytosol)

Genes: SAG0167_RS119170, SAG0167_RS117965, SAG0167_RS119190, SAG0167_RS119165, SAG0167_RS118000, WP_000667365.1, SAG0167_RS115945, WP_000894037.1, SAG0167_RS113570

Subsystem: Fatty acid synthesis